SRR9206245.asm1 (Gibbons-Lab/2021_microbiome_course_data): Nucleotide Salvage Pathway
Organism: an organism or community that the file does not name
118 reactions and 58 genes.
The model file names no subsystems; reactions are grouped by the subsystem or pathway that their identifiers have in BiGG, VMH, KEGG or MetaCyc, so a group may be only a fragment of its pathway.

reaction | equation | compartment | EC | gene rule | PMID
3'-nucleotidase (CMP) (periplasm) | 3 CMP + H2O → Cytidine + Phosphate | periplasm | 3.1.3.6 | k141_33_124 | -
3'-nucleotidase (AMP) (periplasm) | 3 AMP + H2O → Adenosine + Phosphate | periplasm | 3.1.3.6 | k141_33_124 | -
Adenylate kinase | AMP + ATP ⇌ 2 ADP | cytosol | 2.7.4.3 | k141_70_58 | -
Adentylate kinase (GTP) | AMP + GTP ⇌ ADP + GDP | cytosol | 2.7.4.10, 2.7.4.4 | k141_70_58 | -
Adenylate cyclase | ATP → CAMP + Diphosphate | cytosol | 4.6.1.1 | - | -
3',5'-cyclic-nucleotide phosphodiesterase | CAMP + H2O → AMP + H+ | cytosol | 3.1.4.17, 3.1.4.53 | k141_55_70 | -
ADPribose diphosphatase | ADPribose + H2O → AMP + 2 H+ + Alpha-D-Ribose 5-phosphate | cytosol | 3.6.1.13 | k141_3_288 | -
AMP nucleosidase | AMP + H2O → Adenine + Alpha-D-Ribose 5-phosphate | cytosol | 3.2.2.4 | k141_29_235 | -
Adenine phosphoribosyltransferase | Adenine + 5-Phospho-alpha-D-ribose 1-diphosphate → AMP + Diphosphate | cytosol | 2.4.2.7, 2.4.2.8 | k141_70_59 or k141_86_296 or k141_98_74 or k141_9_87 | -
Purine-nucleoside phosphorylase (Adenosine) | Adenosine + Phosphate ⇌ Adenine + Alpha-D-Ribose 1-phosphate | cytosol | 2.4.2.1 | k141_22_96 or k141_49_74 | -
Purine-nucleoside phosphorylase (Deoxyadenosine) | Deoxyadenosine + Phosphate ⇌ 2-Deoxy-D-ribose 1-phosphate + Adenine | cytosol | 2.4.2.1 | k141_22_96 or k141_49_74 | -
Deoxyuridine phosphorylase | Deoxyuridine + Phosphate ⇌ 2-Deoxy-D-ribose 1-phosphate + Uracil | cytosol | 2.4.2.1, 2.4.2.2, 2.4.2.3, 2.4.2.4 | k141_22_96 or k141_49_74 | -
Purine-nucleoside phosphorylase (Deoxyguanosine) | Deoxyguanosine + Phosphate ⇌ 2-Deoxy-D-ribose 1-phosphate + Guanine | cytosol | 2.4.2.1, 2.4.2.4 | k141_22_96 or k141_49_74 | -
Purine-nucleoside phosphorylase (Deoxyinosine) | Deoxyinosine + Phosphate ⇌ 2-Deoxy-D-ribose 1-phosphate + Hypoxanthine | cytosol | 2.4.2.1, 2.4.2.4 | k141_22_96 or k141_49_74 | -
Thymidine phosphorylase | Phosphate + Thymidine ⇌ 2-Deoxy-D-ribose 1-phosphate + Thymine | cytosol | 2.4.2.2, 2.4.2.4 | k141_49_74 | -
Hypoxanthine phosphoribosyltransferase (Hypoxanthine) | Hypoxanthine + 5-Phospho-alpha-D-ribose 1-diphosphate → IMP + Diphosphate | cytosol | 2.4.2.8 | k141_70_59 | -
5'-nucleotidase (IMP) | H2O + IMP → Inosine + Phosphate | cytosol | 3.1.3.5, 3.1.3.99 | k141_33_124 | -
Purine-nucleoside phosphorylase (Inosine) | Inosine + Phosphate ⇌ Hypoxanthine + Alpha-D-Ribose 1-phosphate | cytosol | 2.4.2.1, 2.4.2.15 | k141_22_96 or k141_49_74 | -
Purine-nucleoside phosphorylase (Guanosine) | Guanosine + Phosphate ⇌ Guanine + Alpha-D-Ribose 1-phosphate | cytosol | 2.4.2.1, 2.4.2.15 | k141_22_96 or k141_49_74 | -
Guanine deaminase | Guanine + H2O + H+ → Ammonium + Xanthine | cytosol | 3.5.4.3 | k141_16_38 | -
Purine-nucleoside phosphorylase (Xanthosine) | Phosphate + Xanthosine ⇌ Alpha-D-Ribose 1-phosphate + Xanthine | cytosol | 2.4.2.-, 2.4.2.1 | k141_49_74 | -
Xanthine phosphoribosyltransferase | 5-Phospho-alpha-D-ribose 1-diphosphate + Xanthine → Diphosphate + Xanthosine 5'-phosphate | cytosol | 2.4.2.22, 2.4.2.8 | k141_70_59 or k141_9_87 | -
5'-nucleotidase (XMP) | H2O + Xanthosine 5'-phosphate → Phosphate + Xanthosine | cytosol | 3.1.3.5 | k141_33_124 or k141_86_57 | -
Guanine phosphoribosyltransferase | Guanine + 5-Phospho-alpha-D-ribose 1-diphosphate → GMP + Diphosphate | cytosol | 2.4.2.22, 2.4.2.7, 2.4.2.8 | k141_70_59 or k141_86_296 or k141_98_74 | -
Guanylate kinase (GMP:ATP) | ATP + GMP ⇌ ADP + GDP | cytosol | 2.7.4.8 | k141_44_12 | -
5'-nucleotidase (GMP) | GMP + H2O → Guanosine + Phosphate | cytosol | 3.1.3.5 | k141_33_124 or k141_86_57 | -
Dihydrouracil dehydrogenase (NAD) | 5,6-dihydrouracil + NAD+ ⇌ H+ + NADH + Uracil | cytosol | 1.3.1.1 | k141_48_15 | -
Uracil phosphoribosyltransferase | 5-Phospho-alpha-D-ribose 1-diphosphate + Uracil → Diphosphate + UMP | cytosol | 2.4.2.9 | k141_3_357 | -
5'-nucleotidase (UMP) | H2O + UMP → Phosphate + Uridine | cytosol | 3.1.3.5 | k141_33_124 or k141_86_57 | -
Uridine kinase  ATPUridine | ATP + Uridine → ADP + H+ + UMP | cytosol | 2.7.1.213, 2.7.1.48 | k141_10_10 or k141_86_86 | -
UMP kinase | ATP + UMP ⇌ ADP + UDP | cytosol | 2.7.4.14, 2.7.4.22, 2.7.4.4 | k141_44_126 or k141_48_17 or k141_79_97 or (k141_44_126 and k141_79_97) | -
Uridine kinase (GTP:Uridine) | GTP + Uridine → GDP + H+ + UMP | cytosol | 2.7.1.48 | k141_10_10 or k141_86_86 | -
Ap4A synthetase | 2 ATP + H+ → P1,P4-Bis(5'-adenosyl) tetraphosphate + Diphosphate | cytosol | 2.7.7 | k141_78_167 or k141_79_284 | -
Ap4A hydrolase | P1,P4-Bis(5'-adenosyl) tetraphosphate + H2O → 2 ADP + 2 H+ | cytosol | 3.6.1.41 | - | -
ATP amine hydrolysis (spontaneous) | ATP + H2O + H+ → ITP + Ammonium | cytosol | 3.5.4.17, 3.5.4.18 | none (spontaneous) | -
Adentylate kinase (ITP) | AMP + ITP ⇌ ADP + IDP | cytosol | - | k141_70_58 | -
Nucleoside-triphosphatase (ITP) | H2O + ITP → H+ + IDP + Phosphate | cytosol | 3.6.1.5 | k141_79_87 | -
Nucleoside triphosphate pyrophosphorylase (itp) | H2O + ITP → H+ + IMP + Diphosphate | cytosol | 3.6.1.-, 3.6.1.8, 3.6.1.9 | k141_75_38 or k141_86_150 | -
Cytosine deaminase | Cytosine + H2O + H+ → Ammonium + Uracil | cytosol | 3.5.4.1 | k141_79_105 | -
Cytidylate kinase (CMP) | ATP + CMP ⇌ ADP + CDP | cytosol | 2.7.4.14, 2.7.4.25 | k141_44_126 or k141_48_17 | -
Nucleoside-diphosphate kinase (ATP:CDP) | ATP + CDP ⇌ ADP + CTP | cytosol | 2.7.4.6 | k141_33_222 or k141_70_58 | -
Nucleoside-triphosphatase (CTP) | CTP + H2O → CDP + H+ + Phosphate | cytosol | 3.6.1.15, 3.6.1.5 | k141_79_87 | -
Pyruvate kinase(4) | CDP + H+ + Phosphoenolpyruvate → CTP + Pyruvate | cytosol | 2.7.1.40 | k141_3_238 | -
Nucleoside triphosphate pyrophosphorylase (ctp) | CTP + H2O → CMP + H+ + Diphosphate | cytosol | 3.6.1.65, 3.6.1.8, 3.6.1.9 | k141_33_154 or k141_75_38 | -
Ribonucleoside triphosphate reductase  CTP | CTP + Reduced thioredoxin → DCTP + H2O + Oxidized thioredoxin | cytosol | 1.17.4.2 | k141_44_28 or k141_79_120 | -
DCTP deaminase | DCTP + H2O + H+ → DUTP + Ammonium | cytosol | 3.5.4.13 | k141_48_31 | -
DUTP diphosphatase | DUTP + H2O → DUMP + H+ + Diphosphate | cytosol | 3.6.1.-, 3.6.1.23, 3.6.1.9 | k141_75_38 or k141_98_331 | -
5'-nucleotidase (dUMP) | DUMP + H2O → Deoxyuridine + Phosphate | cytosol | 3.1.3.5, 3.1.3.89 | k141_33_124 or k141_86_57 | -
Deoxyuridine kinase (ATP:Deoxyuridine) | ATP + Deoxyuridine → ADP + DUMP + H+ | cytosol | 2.7.1.145, 2.7.1.21 | k141_79_62 | -
Thymidylate synthase | DUMP + 5,10-Methylenetetrahydrofolate → 7,8-Dihydrofolate + DTMP | cytosol | 2.1.1.45 | k141_44_105 | -
DTMP kinase | ATP + DTMP ⇌ ADP + DTDP | cytosol | 2.7.4.12, 2.7.4.13, 2.7.4.9 | - | -
Nucleoside-diphosphate kinase (ATP:dTDP) | ATP + DTDP ⇌ ADP + DTTP | cytosol | 2.7.4.6 | k141_33_222 or k141_70_58 | -
Nucleoside triphosphate pyrophosphorylase (dttp) | DTTP + H2O → DTMP + H+ + Diphosphate | cytosol | 3.6.1.19, 3.6.1.9 | k141_75_38 or k141_94_54 | -
5'-nucleotidase (dTMP) | DTMP + H2O → Phosphate + Thymidine | cytosol | 3.1.3.35, 3.1.3.5, 3.1.3.89 | k141_33_124 or k141_86_57 | -
Thymidine kinase (ATP:thymidine) | ATP + Thymidine → ADP + DTMP + H+ | cytosol | 2.7.1.145, 2.7.1.21 | k141_79_62 | -
Uridylate kinase (dUMP) | ATP + DUMP ⇌ ADP + DUDP | cytosol | 2.7.4.13, 2.7.4.4, 2.7.4.9 | k141_44_126 or k141_79_97 | -
Nucleoside-diphosphate kinase (ATP:dUDP) | ATP + DUDP ⇌ ADP + DUTP | cytosol | 2.7.4.6 | k141_33_222 or k141_70_58 | -
Nucleoside-diphosphate kinase (ATP:dCDP) | ATP + DCDP ⇌ ADP + DCTP | cytosol | 2.7.4.6 | k141_33_222 or k141_70_58 | -
Nucleoside triphosphate pyrophosphorylase (dctp) | DCTP + H2O → DCMP + H+ + Diphosphate | cytosol | 3.6.1.12, 3.6.1.65, 3.6.1.9 | k141_33_154 or k141_75_38 | -
Cytidylate kinase (dCMP) | ATP + DCMP ⇌ ADP + DCDP | cytosol | 2.7.4.13, 2.7.4.14, 2.7.4.25 | k141_44_126 | -
5'-nucleotidase (dCMP) | DCMP + H2O → Deoxycytidine + Phosphate | cytosol | 3.1.3.5, 3.1.3.89 | k141_33_124 or k141_86_57 | -
Deoxycytidine deaminase | Deoxycytidine + H2O + H+ → Deoxyuridine + Ammonium | cytosol | 3.5.4.5 | k141_48_31 | -
Ribonucleoside-triphosphate reductase (CTP) (flavodoxin) | CTP + Flavodoxin (reduced) - obsolete → DCTP + Flavodoxin (oxidized) - obsolete + H2O | cytosol | - | k141_44_28 or (k141_16_33 and k141_44_28) or (k141_44_28 and k141_78_71) | -
Ribonucleoside-diphosphate reductase (CDP) | CDP + Reduced thioredoxin → DCDP + H2O + Oxidized thioredoxin | cytosol | 1.17.4.1 | k141_10_47 or k141_30_44 or k141_78_10 or k141_79_120 or k141_79_179 or (k141_10_47 and k141_30_44) or (k141_30_44 and k141_79_120) | -
Diguanylate cyclase | 2 GTP → Cyclic diguanosine monophosphate + 2 Diphosphate | cytosol | - | k141_60_2 or k141_72_11 or k141_78_281 or k141_78_78 or k141_81_44 | -
GTP diphosphohydrolase | GTP + 2 H2O → GMP + 2 H+ + 2 Phosphate | cytosol | 3.6.1.5 | k141_33_129 | -
GTP amine hydrolysis (spontaneous) | GTP + H2O + H+ → Ammonium + XTP | cytosol | - | none (spontaneous) | -
Nucleoside triphosphate pyrophosphorylase (xtp) | H2O + XTP → H+ + Diphosphate + Xanthosine 5'-phosphate | cytosol | 3.6.1.-, 3.6.1.66 | k141_75_38 or k141_86_150 | -
Guanylate cyclase | GTP → 3',5'-Cyclic GMP + Diphosphate | cytosol | 4.6.1.1, 4.6.1.2 | k141_78_78 | -
3',5'-cyclic-nucleotide phosphodiesterase | 3',5'-Cyclic GMP + H2O → GMP + H+ | cytosol | 3.1.4.17, 3.1.4.35 | k141_55_70 | -
Linear diguanylate phosphodiesterase | 5-Phosphoguanylyl(3->5)guanosine + H2O → 2 GMP + H+ | cytosol | - | - | -
Nucleoside-diphosphate kinase (ATP:GDP) | ATP + GDP ⇌ ADP + GTP | cytosol | 2.7.4.6 | k141_33_222 or k141_70_58 | -
Nucleoside-diphosphate kinase (ATP:UDP) | ATP + UDP ⇌ ADP + UTP | cytosol | 2.7.4.6 | k141_33_222 or k141_70_58 | -
Nucleoside triphosphate pyrophosphorylase (utp) | H2O + UTP → H+ + Diphosphate + UMP | cytosol | 3.6.1.8, 3.6.1.9 | k141_75_38 or k141_94_54 | -
Ribonucleoside triphosphate reductase  UTP | Reduced thioredoxin + UTP → DUTP + H2O + Oxidized thioredoxin | cytosol | 1.17.4.2 | k141_44_28 or k141_79_120 | -
Ribonucleoside-triphosphate reductase (UTP) (flavodoxin) | Flavodoxin (reduced) - obsolete + UTP → DUTP + Flavodoxin (oxidized) - obsolete + H2O | cytosol | - | k141_44_28 or (k141_16_33 and k141_44_28) or (k141_44_28 and k141_78_71) | -
Nicotinate-nucleotide adenylyltransferase | ATP + H+ + Nicotinate D-ribonucleotide ⇌ Deamino-NAD+ + Diphosphate | cytosol | 2.7.7.1, 2.7.7.18 | k141_44_11 | -
5'-nucleotidase (XMP) | H2O + Xanthosine 5'-phosphate → Phosphate + Xanthosine | periplasm | 3.1.3.5 | k141_86_57 | -
5'-nucleotidase (dIMP) (periplasm) | DIMP C10H12N4O7P + H2O → Deoxyinosine + Phosphate | periplasm | - | k141_86_57 | -
5'-nucleotidase (dUMP) | DUMP + H2O → Deoxyuridine + Phosphate | periplasm | 3.1.3.5, 3.1.3.89 | k141_86_57 | -
5'-nucleotidase (UMP) | H2O + UMP → Phosphate + Uridine | periplasm | 3.1.3.5 | k141_86_57 | -
5'-nucleotidase (dCMP) | DCMP + H2O → Deoxycytidine + Phosphate | periplasm | 3.1.3.5, 3.1.3.89 | k141_86_57 | -
5'-nucleotidase (CMP) | CMP + H2O → Cytidine + Phosphate | cytosol | 3.1.3.5, 3.1.3.91 | k141_33_124 or k141_86_57 | -
ATP:cytidine 5'-phosphotransferase | ATP + Cytidine → ADP + CMP + H+ | cytosol | 2.7.1.213, 2.7.1.48 | k141_10_10 or k141_86_86 | -
Cytidine kinase (GTP) | Cytidine + GTP → CMP + GDP + H+ | cytosol | 2.7.1.213, 2.7.1.48 | k141_10_10 or k141_86_86 | -
5'-nucleotidase (dTMP) | DTMP + H2O → Phosphate + Thymidine | periplasm | 3.1.3.35, 3.1.3.5, 3.1.3.89 | k141_86_57 | -
5'-nucleotidase (dAMP) | DAMP + H2O → Deoxyadenosine + Phosphate | periplasm | 3.1.3.5, 3.1.3.89 | k141_86_57 | -
5'-nucleotidase (AMP) | AMP + H2O → Adenosine + Phosphate | cytosol | 3.1.3.5 | k141_33_124 or k141_86_57 | -
Adenosine deaminase | Adenosine + H2O + H+ → Inosine + Ammonium | cytosol | 3.5.4.4 | k141_79_105 | -
Adenosine kinase | Adenosine + ATP → ADP + AMP + H+ | cytosol | 2.7.1.20, 2.7.1.74 | k141_3_347 or k141_70_58 | -
5'-nucleotidase (dGMP) | DGMP + H2O → Deoxyguanosine + Phosphate | periplasm | 3.1.3.5, 3.1.3.89 | k141_86_57 | -
Nucleoside-triphosphatase (GTP) | GTP + H2O → GDP + H+ + Phosphate | cytosol | 3.6.1.15, 3.6.1.5, 3.6.5.1, 3.6.5.2, 3.6.5.3, 3.6.5.4, 3.6.5.5, 3.6.5.6 | k141_21_31 or k141_33_109 or k141_79_80 or k141_79_87 or k141_98_384 or (k141_21_19 and k141_21_31 and k141_79_157 and k141_86_150) | -
Nucleoside triphosphate pyrophosphorylase (gtp) | GTP + H2O → GMP + H+ + Diphosphate | cytosol | 3.6.1.-, 3.6.1.8, 3.6.1.9 | k141_3_288 or k141_75_38 | -
Nucleoside triphosphate pyrophosphorylase (atp) | ATP + H2O → AMP + H+ + Diphosphate | cytosol | 3.6.1.8, 3.6.1.9 | k141_75_38 | -
Nucleoside triphosphate tripolyhydrolase | GTP + H2O → Guanosine + Inorganic triphosphate | cytosol | - | k141_98_332 | -
Pyruvate kinase(2) | H+ + Phosphoenolpyruvate + UDP → Pyruvate + UTP | cytosol | 2.7.1.40 | k141_3_238 | -
Pyruvate kinase(3) | GDP + H+ + Phosphoenolpyruvate → GTP + Pyruvate | cytosol | 2.7.1.40 | k141_3_238 | -
Ribonucleoside-diphosphate reductase (ADP) | ADP + Reduced thioredoxin → DADP + H2O + Oxidized thioredoxin | cytosol | 1.17.4.1 | k141_10_47 or k141_30_44 or k141_78_10 or k141_79_120 or k141_79_179 or (k141_10_47 and k141_30_44) or (k141_30_44 and k141_79_120) | -
Deoxyadenylate kinase | ATP + DAMP ⇌ ADP + DADP | cytosol | 2.7.4.11, 2.7.4.13, 2.7.4.3 | k141_70_58 | -
Nucleoside-diphosphate kinase (ATP:dADP) | ATP + DADP ⇌ ADP + DATP | cytosol | 2.7.4.6 | k141_33_222 or k141_70_58 | -
DATP amine hydrolysis (spontaneous) | DATP + H2O + H+ → DITP(4-) + Ammonium | cytosol | - | none (spontaneous) | -
Nucleoside-triphosphatase (dITP) | DITP(4-) + H2O → DIDP; 2'-deoxyinosine-5'-diphosphate(3-) + H+ + Phosphate | cytosol | - | k141_86_150 | -
Nucleoside triphosphate pyrophosphorylase (ditp) | DITP(4-) + H2O → DIMP C10H12N4O7P + H+ + Diphosphate | cytosol | 3.6.1.-, 3.6.1.66 | k141_75_38 or k141_86_150 | -
5'-nucleotidase (dIMP) | DIMP C10H12N4O7P + H2O → Deoxyinosine + Phosphate | cytosol | - | k141_33_124 | -
Nucleoside triphosphate pyrophosphorylase (datp) | DATP + H2O → DAMP + H+ + Diphosphate | cytosol | 3.6.1.19, 3.6.1.9 | k141_75_38 | -
5'-nucleotidase (dAMP) | DAMP + H2O → Deoxyadenosine + Phosphate | cytosol | 3.1.3.5, 3.1.3.89 | k141_33_124 or k141_86_57 | -
Deoxyadenosine deaminase | Deoxyadenosine + H2O + H+ → Deoxyinosine + Ammonium | cytosol | 3.5.4.4 | k141_79_105 | -
Ribonucleoside-diphosphate reductase (GDP) | GDP + Reduced thioredoxin → DGDP + H2O + Oxidized thioredoxin | cytosol | 1.17.4.1 | k141_10_47 or k141_30_44 or k141_78_10 or k141_79_120 or k141_79_179 or (k141_10_47 and k141_30_44) or (k141_30_44 and k141_79_120) | -
Deoxyguanylate kinase (dGMP:ATP) | ATP + DGMP ⇌ ADP + DGDP | cytosol | 2.7.4.12, 2.7.4.13, 2.7.4.8 | k141_44_12 | -
Nucleoside-diphosphate kinase (ATP:dGDP) | ATP + DGDP ⇌ ADP + DGTP | cytosol | 2.7.4.6 | k141_33_222 or k141_70_58 | -
Nucleoside triphosphate pyrophosphorylase (dgtp) | DGTP + H2O → DGMP + H+ + Diphosphate | cytosol | 3.6.1.-, 3.6.1.19, 3.6.1.9 | k141_3_288 or k141_75_38 | -
5'-nucleotidase (dGMP) | DGMP + H2O → Deoxyguanosine + Phosphate | cytosol | 3.1.3.5, 3.1.3.89 | k141_33_124 or k141_86_57 | -
Nucleoside triphosphate tripolyhydrolase | DGTP + H2O → Deoxyguanosine + Inorganic triphosphate | cytosol | 3.1.5.1 | k141_98_332 | -
Ribonucleoside-diphosphate reductase (UDP) | Reduced thioredoxin + UDP → DUDP + H2O + Oxidized thioredoxin | cytosol | 1.17.4.1 | k141_10_47 or k141_30_44 or k141_78_10 or k141_79_120 or k141_79_179 or (k141_10_47 and k141_30_44) or (k141_30_44 and k141_79_120) | -
Ribonucleoside triphosphate reductase  ATP | ATP + Reduced thioredoxin → DATP + H2O + Oxidized thioredoxin | cytosol | 1.17.4.2 | k141_44_28 or k141_79_120 | -
Ribonucleoside-triphosphate reductase (ATP) (flavodoxin) | ATP + Flavodoxin (reduced) - obsolete → DATP + Flavodoxin (oxidized) - obsolete + H2O | cytosol | - | k141_44_28 or (k141_16_33 and k141_44_28) or (k141_44_28 and k141_78_71) | -
Ribonucleoside triphosphate reductase  GTP | GTP + Reduced thioredoxin → DGTP + H2O + Oxidized thioredoxin | cytosol | 1.17.4.2 | k141_44_28 or k141_79_120 | -
Ribonucleoside-triphosphate reductase (GTP) (flavodoxin) | Flavodoxin (reduced) - obsolete + GTP → DGTP + Flavodoxin (oxidized) - obsolete + H2O | cytosol | - | k141_44_28 or (k141_16_33 and k141_44_28) or (k141_44_28 and k141_78_71) | -